# RNA polymerase - Bifidobacterium adolescentis BBMN23
KEGG pathway bado03020
Organism: Bifidobacterium adolescentis BBMN23 (Prokaryotes > Bacteria > Actinomycetota > Bifidobacterium)
Projected from a reference pathway through KEGG orthologs, so not all of it need apply to this organism.
Only part of this genome's gene assignments is listed here.
Class: Genetic Information Processing > Transcription

Genes:
- BBMN23_0377: DNA-directed RNA polymerase alpha chain [K03040; EC 2.7.7.6]
- BBMN23_1438: DNA-directed RNA polymerase beta chain [K03043; EC 2.7.7.6]
- BBMN23_1437: DNA-directed RNA polymerase beta chain [K03046; EC 2.7.7.6]
- BBMN23_0584: RNA polymerase omega subunit [K03060; EC 2.7.7.6]
